A KEGG organism pathway
Organism: Uruburuella testudinis (Prokaryotes > Bacteria > Betaproteobacteria > Uruburuella)
The steps and any description are KEGG's general ones. This genome's genes are matched to them by orthology.
Only part of this genome's gene assignments is listed here. (part 6 of 7)

[Further reactions]
- L-Glutamine <=> D-Glutamine (R00579, EC 5.1.1.10). Catalysed by amino-acid racemase: LVJ83_11190; amino-acid racemase: alr.
- 5'-S-Methyl-5'-thioinosine <=> S-Methyl-5-thio-D-ribose 1-phosphate. 5'-S-Methyl-5'-thioinosine + Orthophosphate <=> Hypoxanthine + S-Methyl-5-thio-D-ribose 1-phosphate (R09668, EC 2.4.2.44). Catalysed by 5'-methylthioinosine phosphorylase: LVJ83_04520.
- (S)-Methylmalonate semialdehyde <=> Methylmalonate. (S)-Methylmalonate semialdehyde + NAD+ + H2O <=> Methylmalonate + NADH + H+ (R03869, EC 1.2.1.3). Catalysed by aldehyde dehydrogenase (NAD+): LVJ83_09560, LVJ83_10290.
- (9Z,12Z,15Z)-Octadecatrienoic acid <=> Phosphatidylcholine. Phosphatidylcholine + H2O <=> 1-Acyl-sn-glycero-3-phosphocholine + (9Z,12Z,15Z)-Octadecatrienoic acid (R07859, EC 3.1.1.4). Catalysed by phospholipase A1/A2: LVJ83_10810.
- (9Z,12Z,15Z)-Octadecatrienoic acid <=> Phosphatidylcholine. Phosphatidylcholine + H2O <=> 2-Acyl-sn-glycero-3-phosphocholine + (9Z,12Z,15Z)-Octadecatrienoic acid (R07860, EC 3.1.1.32). Catalysed by phospholipase A1/A2: LVJ83_10810.
- D-Phenylalanine <=> Phenylpyruvate. D-Phenylalanine + H2O + Quinone <=> Phenylpyruvate + Ammonia + Hydroquinone (R01374, EC 1.4.5.1). Catalysed by D-amino-acid dehydrogenase: LVJ83_11505.
- 2-Phenylacetamide <=> Phenylacetic acid. 2-Phenylacetamide + H2O <=> Phenylacetic acid + Ammonia (R02540, EC 3.5.1.4). Catalysed by amidase: LVJ83_03260.
- 4-Hydroxyphenylacetate <=> 3,4-Dihydroxyphenylacetate. 4-Hydroxyphenylacetate + Oxygen + NADH + H+ <=> 3,4-Dihydroxyphenylacetate + NAD+ + H2O (R02698, EC 1.14.14.9). Catalysed by flavin reductase (NADH): hpaC.
- Itaconate <=> Itaconyl-CoA. ATP + Itaconate + CoA <=> ADP + Orthophosphate + Itaconyl-CoA (R02404, EC 6.2.1.5). Catalysed by succinyl-CoA synthetase alpha subunit: sucD; succinyl-CoA synthetase beta subunit: sucC.
- GTP <=> Guanosine 3'-diphosphate 5'-triphosphate. ATP + GTP <=> AMP + Guanosine 3'-diphosphate 5'-triphosphate (R00429, EC 2.7.6.5). Catalysed by GTP pyrophosphokinase: LVJ83_10415; GTP diphosphokinase / guanosine-3',5'-bis(diphosphate) 3'-diphosphatase: LVJ83_04375.
- Guanosine 3'-diphosphate 5'-triphosphate <=> Guanosine 3',5'-bis(diphosphate). Guanosine 3'-diphosphate 5'-triphosphate + H2O <=> Guanosine 3',5'-bis(diphosphate) + Orthophosphate (R03409, EC 3.6.1.11, 3.6.1.40). Catalysed by exopolyphosphatase / guanosine-5'-triphosphate,3'-diphosphate pyrophosphatase: ppx (LVJ83_05870).
- Guanosine 3',5'-bis(diphosphate) <=> GDP. Guanosine 3',5'-bis(diphosphate) + H2O <=> GDP + Diphosphate (R00336, EC 3.1.7.2). Catalysed by GTP diphosphokinase / guanosine-3',5'-bis(diphosphate) 3'-diphosphatase: LVJ83_04375.
- GDP <=> GTP. GTP + Pyruvate <=> GDP + Phosphoenolpyruvate (R00430, EC 2.7.1.40). Catalysed by pyruvate kinase: pyk.
- GTP <=> 3',5'-Cyclic GMP. GTP <=> 3',5'-Cyclic GMP + Diphosphate (R00434, EC 4.6.1.1). Catalysed by adenylate cyclase: LVJ83_01680.
- Guanine <=> GMP. GMP + Diphosphate <=> Guanine + 5-Phospho-alpha-D-ribose 1-diphosphate (R01229, EC 2.4.2.8). Catalysed by hypoxanthine phosphoribosyltransferase: LVJ83_11290.
- Xanthine <=> Xanthosine 5'-phosphate. Xanthosine 5'-phosphate + Diphosphate <=> Xanthine + 5-Phospho-alpha-D-ribose 1-diphosphate (R02142, EC 2.4.2.8). Catalysed by hypoxanthine phosphoribosyltransferase: LVJ83_11290.
- Xanthosine 5'-phosphate <=> Xanthosine. Xanthosine 5'-phosphate + H2O <=> Xanthosine + Orthophosphate (R02719, EC 3.1.3.5). Catalysed by 5'/3'-nucleotidase: surE.
- Xanthosine <=> Xanthine. Xanthosine + Orthophosphate <=> Xanthine + alpha-D-Ribose 1-phosphate (R02297, EC 2.4.2.1). Catalysed by purine/pyrimidine-nucleoside phosphorylase: LVJ83_07470.
- dGTP <=> dGMP. dGTP + H2O <=> dGMP + Diphosphate (R01855, EC 3.6.1.-). Catalysed by XTP/dITP diphosphohydrolase: rdgB (LVJ83_03960).
- dGTP <=> Deoxyguanosine. dGTP + H2O <=> Deoxyguanosine + Triphosphate (R01856, EC 3.1.5.1). Catalysed by dGTPase: LVJ83_08225.
- Deoxyguanosine <=> dGMP. dGMP + H2O <=> Deoxyguanosine + Orthophosphate (R01968, EC 3.1.3.5). Catalysed by 5'/3'-nucleotidase: surE.
- GTP <=> dGTP. GTP + Formate <=> dGTP + CO2 + H2O (R11633, EC 1.1.98.6). Catalysed by ribonucleoside-triphosphate reductase (formate): nrdD (LVJ83_06830).
- Dihydrofolate <=> Folate. Dihydrofolate + NAD+ <=> Folate + NADH + H+ (R02235, EC 1.5.1.3). Catalysed by dihydrofolate reductase: LVJ83_09905.
- Folate <=> Tetrahydrofolate. Tetrahydrofolate + 2 NAD+ <=> Folate + 2 NADH + 2 H+ (R00937, EC 1.5.1.3). Catalysed by dihydrofolate reductase: LVJ83_09905.
- Tetrahydrofolate <=> 10-Formyltetrahydrofolate. 10-Formyltetrahydrofolate + H2O <=> Formate + Tetrahydrofolate (R00944, EC 3.5.1.10). Catalysed by formyltetrahydrofolate deformylase: purU (LVJ83_02280).
- Tetrahydrofolate <=> 10-Formyltetrahydrofolate. L-Methionyl-tRNA + 10-Formyltetrahydrofolate <=> Tetrahydrofolate + N-Formylmethionyl-tRNA (R03940, EC 2.1.2.9). Catalysed by methionyl-tRNA formyltransferase: fmt (LVJ83_12990).
- Tetrahydrofolate <=> 5,10-Methenyltetrahydrofolate. 5'-Phosphoribosylglycinamide + 5,10-Methenyltetrahydrofolate + H2O <=> 5'-Phosphoribosyl-N-formylglycinamide + Tetrahydrofolate (R04326, EC 2.1.2.2). Catalysed by phosphoribosylglycinamide formyltransferase 1: purN.
- Folate <=> Tetrahydrofolate. Tetrahydrofolate + 2 NADP+ <=> Folate + 2 NADPH + 2 H+ (R00940, EC 1.5.1.3). Catalysed by dihydrofolate reductase: LVJ83_09905.
- Dihydrofolate <=> Folate. Dihydrofolate + NADP+ <=> Folate + NADPH + H+ (R02236, EC 1.5.1.3). Catalysed by dihydrofolate reductase: LVJ83_09905.
- Thiosulfate <=> Sulfite. Thiosulfate + Cyanide ion <=> Sulfite + Thiocyanate (R01931, EC 2.8.1.1). Catalysed by thiosulfate/3-mercaptopyruvate sulfurtransferase: LVJ83_08025.
- P1,P4-Bis(5'-adenosyl)tetraphosphate <=> ADP. P1,P4-Bis(5'-adenosyl)tetraphosphate + H2O <=> 2 ADP (R00125, EC 3.6.1.41). Catalysed by bis(5'-nucleosyl)-tetraphosphatase (symmetrical): LVJ83_03945.
- Adenosine <=> Adenine. Adenosine + Orthophosphate <=> Adenine + alpha-D-Ribose 1-phosphate (R01561, EC 2.4.2.1). Catalysed by purine-nucleoside/S-methyl-5'-thioadenosine phosphorylase / adenosine deaminase: pgeF; purine/pyrimidine-nucleoside phosphorylase: LVJ83_07470.
- AMP <=> Adenine. AMP + Diphosphate <=> Adenine + 5-Phospho-alpha-D-ribose 1-diphosphate (R00190, EC 2.4.2.7). Catalysed by adenine phosphoribosyltransferase: LVJ83_04390.
- ATP <=> 3',5'-Cyclic AMP. ATP <=> 3',5'-Cyclic AMP + Diphosphate (R00089, EC 4.6.1.1). Catalysed by adenylate cyclase: LVJ83_01680.
- dATP <=> dADP. dATP + Pyruvate <=> dADP + Phosphoenolpyruvate (R01138, EC 2.7.1.40). Catalysed by pyruvate kinase: pyk.
- dADP <=> dAMP. ATP + dAMP <=> ADP + dADP (R01547, EC 2.7.4.3). Catalysed by adenylate kinase: adk.
- dAMP <=> Deoxyadenosine. dAMP + H2O <=> Deoxyadenosine + Orthophosphate (R02088, EC 3.1.3.5). Catalysed by 5'/3'-nucleotidase: surE.
- ATP <=> dATP. ATP + Formate <=> dATP + CO2 + H2O (R11634, EC 1.1.98.6). Catalysed by ribonucleoside-triphosphate reductase (formate): nrdD.
- L-Methionine <=> L-Methionine S-oxide. L-Methionine + Thioredoxin disulfide + H2O <=> L-Methionine S-oxide + Thioredoxin (R02025, EC 1.8.4.14). Catalysed by L-methionine (R)-S-oxide reductase: LVJ83_11935.
- 1-(5'-Phosphoribosyl)-5-amino-4-imidazolecarboxamide <=> 5-Amino-4-imidazolecarboxyamide. 1-(5'-Phosphoribosyl)-5-amino-4-imidazolecarboxamide + Diphosphate <=> 5-Amino-4-imidazolecarboxyamide + 5-Phospho-alpha-D-ribose 1-diphosphate (R04378, EC 2.4.2.7). Catalysed by adenine phosphoribosyltransferase: LVJ83_04390.
- Hypoxanthine <=> Adenine. Adenine + H2O <=> Hypoxanthine + Ammonia (R01244, EC 3.5.4.2). Catalysed by adenine deaminase: LVJ83_00475.
- IMP <=> Hypoxanthine. IMP + Diphosphate <=> Hypoxanthine + 5-Phospho-alpha-D-ribose 1-diphosphate (R01132, EC 2.4.2.8). Catalysed by hypoxanthine phosphoribosyltransferase: LVJ83_11290.
- Dimethylallyl diphosphate <=> tRNA containing 6-isopentenyladenosine. Dimethylallyl diphosphate + tRNA adenine <=> Diphosphate + tRNA containing 6-isopentenyladenosine (R01122, EC 2.5.1.75). Catalysed by tRNA dimethylallyltransferase: miaA (LVJ83_08690).
- 2-Oxobutanoate <=> Propanoyl-CoA. 2-Oxobutanoate + CoA <=> Propanoyl-CoA + Formate (R06987, EC 2.3.1.54). Catalysed by formate C-acetyltransferase: pflB.
- D-Fructose <=> D-Fructose 6-phosphate. ATP + D-Fructose <=> ADP + D-Fructose 6-phosphate (R00760, EC 2.7.1.4). Catalysed by fructokinase: LVJ83_10625.
- D-Fructose 1-phosphate <=> Glycerone phosphate. D-Fructose 1-phosphate <=> Glycerone phosphate + D-Glyceraldehyde (R02568, EC 4.1.2.13). Catalysed by fructose-bisphosphate aldolase, class II: fba.
- D-Mannose <=> D-Mannose 6-phosphate. Protein N(pi)-phospho-L-histidine + D-Mannose <=> Protein histidine + D-Mannose 6-phosphate (R02630, EC 2.7.1.191). Catalysed by mannose PTS system EIIA component: LVJ83_11295.
- beta-D-Glucose <=> beta-D-Glucose 6-phosphate. ATP + beta-D-Glucose <=> ADP + beta-D-Glucose 6-phosphate (R01600, EC 2.7.1.2). Catalysed by glucokinase: LVJ83_03645.
- CTP <=> CMP. CTP + H2O <=> CMP + Diphosphate (R00515, EC 3.6.1.-). Catalysed by nucleoside triphosphate pyrophosphatase: LVJ83_10025.
- CMP <=> Cytidine. CMP + H2O <=> Cytidine + Orthophosphate (R00511, EC 3.1.3.5). Catalysed by 5'/3'-nucleotidase: surE.
- Cytidine <=> Cytosine. Cytidine + Orthophosphate <=> Cytosine + alpha-D-Ribose 1-phosphate (R02296, EC 2.4.2.2). Catalysed by purine/pyrimidine-nucleoside phosphorylase: LVJ83_07470.
- CMP <=> Cytidine. ATP + Cytidine <=> ADP + CMP (R00513, EC 2.7.1.48). Catalysed by uridine kinase: udk (LVJ83_00150).
- CMP <=> Cytidine. UTP + Cytidine <=> UDP + CMP (R00516). Catalysed by uridine kinase: udk.
- CMP <=> Cytidine. GTP + Cytidine <=> GDP + CMP (R00517, EC 2.7.1.48). Catalysed by uridine kinase: udk.
- CMP <=> Cytidine. dATP + Cytidine <=> dADP + CMP (R01548). Catalysed by uridine kinase: udk.
- CMP <=> Cytidine. dGTP + Cytidine <=> dGDP + CMP (R02091). Catalysed by uridine kinase: udk.
- CMP <=> Cytidine. dCTP + Cytidine <=> dCDP + CMP (R02371). Catalysed by uridine kinase: udk.
- CMP <=> Cytidine. dUTP + Cytidine <=> dUDP + CMP (R02372). Catalysed by uridine kinase: udk.
- CDP <=> CMP. ATP + CMP <=> ADP + CDP (R00512, EC 2.7.4.25). Catalysed by CMP/dCMP kinase: cmk (LVJ83_07640).
- dCTP <=> dUTP. dCTP + H2O <=> dUTP + Ammonia (R02325, EC 3.5.4.13). Catalysed by dCTP deaminase: dcd (LVJ83_11545).
- dUDP <=> dUMP. ATP + dUMP <=> ADP + dUDP (R02098, EC 2.7.4.9). Catalysed by dTMP kinase: tmk.
- dUTP <=> UTP. UTP + Formate <=> dUTP + CO2 + H2O (R11635, EC 1.1.98.6). Catalysed by ribonucleoside-triphosphate reductase (formate): nrdD.
- CTP <=> dCTP. CTP + Formate <=> dCTP + CO2 + H2O (R11636, EC 1.1.98.6). Catalysed by ribonucleoside-triphosphate reductase (formate): nrdD.
- L-Serine <=> D-Serine (R00589, EC 5.1.1.10). Catalysed by amino-acid racemase: LVJ83_11190; amino-acid racemase: alr.
- D-Serine <=> Pyruvate. D-Serine <=> Pyruvate + Ammonia (R00221, EC 4.3.1.18). Catalysed by D-serine dehydratase: dsdA (LVJ83_01995).
- L-Serine <=> Dehydroalanine. L-Serine <=> Dehydroalanine + H2O (R00590, EC 4.3.1.17). Catalysed by L-serine dehydratase: LVJ83_01605.
- L-Serine <=> 5,10-Methylenetetrahydromethanopterin. L-Serine + 5,6,7,8-Tetrahydromethanopterin <=> 5,10-Methylenetetrahydromethanopterin + Glycine + H2O (R09099, EC 2.1.2.1). Catalysed by glycine hydroxymethyltransferase: LVJ83_06965.
- N-Acetyl-D-glucosamine <=> N-Acetyl-alpha-D-glucosamine 1-phosphate. N-Acetyl-D-glucosamine + ATP <=> N-Acetyl-alpha-D-glucosamine 1-phosphate + ADP (R08968, EC 2.7.1.162, 2.7.1.-). Catalysed by N-acetylmuramate 1-kinase: LVJ83_00225.
- Chitobiose <=> N-Acetyl-D-glucosamine. Chitobiose + H2O <=> 2 N-Acetyl-D-glucosamine (R00022, EC 3.2.1.52). Catalysed by beta-N-acetylhexosaminidase: nagZ (LVJ83_03725).
- Uroporphyrinogen I <=> Coproporphyrinogen I. Uroporphyrinogen I <=> Coproporphyrinogen I + 4 CO2 (R04972, EC 4.1.1.37). Catalysed by uroporphyrinogen decarboxylase: hemE.
- Hydroxyproline <=> L-1-Pyrroline-3-hydroxy-5-carboxylate. Hydroxyproline + NAD+ <=> L-1-Pyrroline-3-hydroxy-5-carboxylate + NADH + H+ (R03291, EC 1.5.1.2). Catalysed by pyrroline-5-carboxylate reductase: proC.
- Hydroxyproline <=> L-1-Pyrroline-3-hydroxy-5-carboxylate. Hydroxyproline + NADP+ <=> L-1-Pyrroline-3-hydroxy-5-carboxylate + NADPH + H+ (R03293, EC 1.5.1.2). Catalysed by pyrroline-5-carboxylate reductase: proC.
- alpha-D-Ribose 1-phosphate <=> D-Ribose 5-phosphate (R01057, EC 5.4.2.2). Catalysed by phosphomannomutase / phosphoglucomutase: LVJ83_08390.
- UMP <=> UTP. UTP + H2O <=> UMP + Diphosphate (R00662, EC 3.6.1.-). Catalysed by nucleoside triphosphate pyrophosphatase: LVJ83_10025.
- UMP <=> Uridine. UMP + H2O <=> Uridine + Orthophosphate (R00963, EC 3.1.3.5). Catalysed by 5'/3'-nucleotidase: surE.
- UMP <=> Uracil. UMP + Diphosphate <=> Uracil + 5-Phospho-alpha-D-ribose 1-diphosphate (R00966, EC 2.4.2.9). Catalysed by uracil phosphoribosyltransferase: upp (LVJ83_07005).
- UMP <=> Uridine. UTP + Uridine <=> UDP + UMP (R00967). Catalysed by uridine kinase: udk.
- UMP <=> Uridine. GTP + Uridine <=> GDP + UMP (R00968, EC 2.7.1.48). Catalysed by uridine kinase: udk.
- UMP <=> Uridine. ITP + Uridine <=> IDP + UMP (R00970). Catalysed by uridine kinase: udk.
- UMP <=> Uridine. dGTP + Uridine <=> dGDP + UMP (R01880). Catalysed by uridine kinase: udk.
- UMP <=> Uridine. dTTP + Uridine <=> dTDP + UMP (R02097). Catalysed by uridine kinase: udk.
- UMP <=> Uridine. dCTP + Uridine <=> dCDP + UMP (R02327). Catalysed by uridine kinase: udk.
- UMP <=> Uridine. dUTP + Uridine <=> dUDP + UMP (R02332). Catalysed by uridine kinase: udk.
- Thiamin diphosphate <=> Thiamin monophosphate. Thiamin diphosphate + H2O <=> Thiamin monophosphate + Orthophosphate (R00615, EC 3.6.1.-). Catalysed by ribosome biogenesis GTPase / thiamine phosphate phosphatase: rsgA.
- Thiamin diphosphate <=> Thiamin triphosphate. Thiamin diphosphate + ADP <=> Thiamin triphosphate + AMP (R11319, EC 2.7.4.3). Catalysed by adenylate kinase: adk.
- Inositol 1-phosphate <=> myo-Inositol. Inositol 1-phosphate + H2O <=> myo-Inositol + Orthophosphate (R01185, EC 3.1.3.25). Catalysed by myo-inositol-1(or 4)-monophosphatase: LVJ83_04525, LVJ83_11335.
- Menaquinone <=> Menaquinol. Menaquinone + H+ + NADH <=> Menaquinol + NAD+ (R02964, EC 1.6.5.2). Catalysed by NAD(P)H dehydrogenase (quinone): wrbA (LVJ83_10675); NAD(P)H dehydrogenase (quinone): LVJ83_09040.
- 2-Polyprenyl-6-methoxy-1,4-benzoquinone <=> 2-Polyprenyl-3-methyl-6-methoxy-1,4-benzoquinone. 2-Polyprenyl-6-methoxy-1,4-benzoquinone + S-Adenosyl-L-methionine <=> 2-Polyprenyl-3-methyl-6-methoxy-1,4-benzoquinone + S-Adenosyl-L-homocysteine (R08774). Catalysed by demethylmenaquinone methyltransferase / 2-methoxy-6-polyprenyl-1,4-benzoquinol methylase: ubiE.
- 2-Polyprenyl-3-methyl-6-methoxy-1,4-benzoquinone <=> 2-Polyprenyl-3-methyl-5-hydroxy-6-methoxy-1,4-benzoquinone. 2-Polyprenyl-3-methyl-6-methoxy-1,4-benzoquinone + Reduced acceptor + Oxygen <=> 2-Polyprenyl-3-methyl-5-hydroxy-6-methoxy-1,4-benzoquinone + Acceptor + H2O (R08775, EC 1.14.13.-). Catalysed by 3-demethoxyubiquinol 3-hydroxylase: coq7.
- Links Ubiquinol and Ubiquinone. 2 Ubiquinol + Oxygen + 4 H+ <=> 2 Ubiquinone + 2 H2O + 4 H+ (R11325, EC 7.1.1.7). Catalysed by cytochrome bd ubiquinol oxidase subunit I: LVJ83_08315; cytochrome bd ubiquinol oxidase subunit II: cydB (LVJ83_08310).
- meso-2,6-Diaminoheptanedioate <=> UDP-N-acetylmuramoyl-L-alanyl-gamma-D-glutamyl-meso-2,6-diaminopimelate. ATP + UDP-N-acetylmuramoyl-L-alanyl-D-glutamate + meso-2,6-Diaminoheptanedioate <=> ADP + Orthophosphate + UDP-N-acetylmuramoyl-L-alanyl-gamma-D-glutamyl-meso-2,6-diaminopimelate (R02788, EC 6.3.2.13). Catalysed by UDP-N-acetylmuramoyl-L-alanyl-D-glutamate--2,6-diaminopimelate ligase: LVJ83_01445.
- UDP-N-acetylmuramoyl-L-alanyl-gamma-D-glutamyl-meso-2,6-diaminopimelate <=> UDP-N-acetylmuramoyl-L-alanyl-D-glutamyl-6-carboxy-L-lysyl-D-alanyl-D-alanine. ATP + UDP-N-acetylmuramoyl-L-alanyl-gamma-D-glutamyl-meso-2,6-diaminopimelate + D-Alanyl-D-alanine <=> ADP + Orthophosphate + UDP-N-acetylmuramoyl-L-alanyl-D-glutamyl-6-carboxy-L-lysyl-D-alanyl-D-alanine (R04617, EC 6.3.2.10). Catalysed by UDP-N-acetylmuramoyl-tripeptide--D-alanyl-D-alanine ligase: LVJ83_01455.
- UDP-N-acetylmuramoyl-L-alanyl-D-glutamyl-6-carboxy-L-lysyl-D-alanyl-D-alanine <=> Undecaprenyl-diphospho-N-acetylmuramoyl-L-alanyl-D-glutamyl-meso-2,6-diaminopimeloyl-D-alanyl-D-alanine. UDP-N-acetylmuramoyl-L-alanyl-D-glutamyl-6-carboxy-L-lysyl-D-alanyl-D-alanine + di-trans,poly-cis-Undecaprenyl phosphate <=> UMP + Undecaprenyl-diphospho-N-acetylmuramoyl-L-alanyl-D-glutamyl-meso-2,6-diaminopimeloyl-D-alanyl-D-alanine (R05630, EC 2.7.8.13). Catalysed by phospho-N-acetylmuramoyl-pentapeptide-transferase: mraY (LVJ83_01460).
- Undecaprenyl-diphospho-N-acetylmuramoyl-L-alanyl-D-glutamyl-meso-2,6-diaminopimeloyl-D-alanyl-D-alanine <=> Undecaprenyl-diphospho-N-acetylmuramoyl-(N-acetylglucosamine)-L-alanyl-D-glutamyl-meso-2,6-diaminopimeloyl-D-alanyl-D-alanine. Undecaprenyl-diphospho-N-acetylmuramoyl-L-alanyl-D-glutamyl-meso-2,6-diaminopimeloyl-D-alanyl-D-alanine + UDP-N-acetyl-alpha-D-glucosamine <=> Undecaprenyl-diphospho-N-acetylmuramoyl-(N-acetylglucosamine)-L-alanyl-D-glutamyl-meso-2,6-diaminopimeloyl-D-alanyl-D-alanine + UDP (R05032, EC 2.4.1.227). Catalysed by UDP-N-acetylglucosamine--N-acetylmuramyl-(pentapeptide) pyrophosphoryl-undecaprenol N-acetylglucosamine transferase: murG (LVJ83_01485).
- Sucrose <=> D-Glucose 1-phosphate. Sucrose + Orthophosphate <=> D-Fructose + D-Glucose 1-phosphate (R00803, EC 2.4.1.7). Catalysed by sucrose phosphorylase: gtfA (LVJ83_07230).
- D-Glucuronolactone <=> D-Glucarate. D-Glucuronolactone + NAD+ + 2 H2O <=> D-Glucarate + NADH + H+ (R02957, EC 1.2.1.3). Catalysed by aldehyde dehydrogenase (NAD+): LVJ83_09560, LVJ83_10290.
- O-Succinyl-L-homoserine <=> 2-Oxobutanoate. O-Succinyl-L-homoserine + H2O <=> 2-Oxobutanoate + Succinate + Ammonia (R00999, EC 2.5.1.48). Catalysed by cystathionine gamma-synthase: LVJ83_02240.
- O-Succinyl-L-homoserine <=> L-Homocysteine. O-Succinyl-L-homoserine + Hydrogen sulfide <=> L-Homocysteine + Succinate (R01288, EC 2.5.1.48, 2.5.1.-). Catalysed by cystathionine gamma-synthase: LVJ83_02240; O-succinylhomoserine sulfhydrylase: metZ (LVJ83_08505).
- Toluate <=> cis-1,2-Dihydroxy-4-methylcyclohexa-3,5-diene-1-carboxylate. Toluate + Oxygen + NADPH + H+ <=> cis-1,2-Dihydroxy-4-methylcyclohexa-3,5-diene-1-carboxylate + NADP+ (R05291, EC 1.14.12.-). Catalysed by benzoate/toluate 1,2-dioxygenase subunit alpha: benA; benzoate/toluate 1,2-dioxygenase subunit beta: benB; benzoate/toluate 1,2-dioxygenase reductase component: LVJ83_07955.
- cis-1,2-Dihydroxy-4-methylcyclohexa-3,5-diene-1-carboxylate <=> 4-Methylcatechol. cis-1,2-Dihydroxy-4-methylcyclohexa-3,5-diene-1-carboxylate + NADP+ <=> 4-Methylcatechol + CO2 + NADPH + H+ (R05293, EC 1.3.1.67). Catalysed by dihydroxycyclohexadiene carboxylate dehydrogenase: LVJ83_07960.
- Indole-3-acetaldehyde <=> Indole-3-acetate. Indole-3-acetaldehyde + NAD+ + H2O <=> Indole-3-acetate + NADH + H+ (R02678, EC 1.2.1.3). Catalysed by aldehyde dehydrogenase (NAD+): LVJ83_09560, LVJ83_10290.
- (Indol-3-yl)acetamide <=> Indole-3-acetate. (Indol-3-yl)acetamide + H2O <=> Indole-3-acetate + Ammonia (R03096, EC 3.5.1.4). Catalysed by amidase: LVJ83_03260.
- 3-Oxoadipyl-CoA <=> 3-Oxoadipate. Succinyl-CoA + 3-Oxoadipate <=> Succinate + 3-Oxoadipyl-CoA (R02990, EC 2.8.3.6). Catalysed by 3-oxoadipate CoA-transferase, alpha subunit: LVJ83_07985; 3-oxoadipate CoA-transferase, beta subunit: LVJ83_07990.
- 3-Hydroxyanthranilate <=> Cinnavalininate. 2 3-Hydroxyanthranilate + 4 Oxygen <=> Cinnavalininate + 2 Superoxide + 2 Hydrogen peroxide + 2 H+ (R02670, EC 1.11.1.6). Catalysed by catalase: LVJ83_10665.
- Nicotinate D-ribonucleotide <=> Nicotinate. Nicotinate D-ribonucleotide + Diphosphate + ADP + Orthophosphate <=> Nicotinate + 5-Phospho-alpha-D-ribose 1-diphosphate + ATP + H2O + H+ (R01724, EC 6.3.4.21). Catalysed by nicotinate phosphoribosyltransferase: pncB (LVJ83_10940).
- Nicotinate <=> Nicotinamide. Nicotinamide + H2O <=> Nicotinate + Ammonia (R01268, EC 3.5.1.19). Catalysed by nicotinamidase/pyrazinamidase: LVJ83_00315, LVJ83_02975, LVJ83_09870.
- Nicotinate D-ribonucleotide <=> Nicotinate D-ribonucleoside. Nicotinate D-ribonucleotide + H2O <=> Nicotinate D-ribonucleoside + Orthophosphate (R03346, EC 3.1.3.5). Catalysed by 5'/3'-nucleotidase: surE.
- NAD+ <=> NADP+. ATP + NAD+ <=> ADP + NADP+ (R00104, EC 2.7.1.23). Catalysed by NAD+ kinase: LVJ83_06840.
- NAD+ <=> Nicotinamide. NAD+ + Histone N6-acetyl-L-lysine + H2O <=> Nicotinamide + Histone-L-lysine + O-Acetyl-ADP-ribose + H+ (R10633, EC 2.3.1.286). Catalysed by NAD-dependent protein deacetylase/lipoamidase: LVJ83_05925.
- NAD+ <=> Nicotinamide. NAD+ + Protein N6-acetyl-L-lysine + H2O <=> Nicotinamide + Protein lysine + O-Acetyl-ADP-ribose + H+ (R10634, EC 2.3.1.286). Catalysed by NAD-dependent protein deacetylase/lipoamidase: LVJ83_05925.
- NAD+ <=> NADP+. NADPH + NAD+ + H+ <=> NADP+ + NADH + H+ (R13176, EC 7.1.1.1). Catalysed by proton-translocating NAD(P)+ transhydrogenase subunit alpha: LVJ83_06320; proton-translocating NAD(P)+ transhydrogenase subunit beta: pntB (LVJ83_06325).
- dGDP <=> dGTP. dGTP + Pyruvate <=> dGDP + Phosphoenolpyruvate (R01858, EC 2.7.1.40). Catalysed by pyruvate kinase: pyk.
- dGDP <=> dGMP. ATP + dGMP <=> ADP + dGDP (R02090, EC 2.7.4.8). Catalysed by guanylate kinase: gmk.
- dCDP <=> dCMP. ATP + dCMP <=> ADP + dCDP (R01665, EC 2.7.4.25). Catalysed by CMP/dCMP kinase: cmk.
- L-Alanine <=> D-Alanine (R00401, EC 5.1.1.1). Catalysed by alanine racemase: alr (LVJ83_11500).
- (1R,6S)-1,6-Dihydroxycyclohexa-2,4-diene-1-carboxylate <=> Benzoate. Benzoate + NADPH + H+ + Oxygen <=> (1R,6S)-1,6-Dihydroxycyclohexa-2,4-diene-1-carboxylate + NADP+ (R05622, EC 1.14.12.10). Catalysed by benzoate/toluate 1,2-dioxygenase subunit alpha: benA; benzoate/toluate 1,2-dioxygenase subunit beta: benB; benzoate/toluate 1,2-dioxygenase reductase component: LVJ83_07955.
- Formate <=> CO2. Formate + NAD+ <=> H+ + CO2 + NADH (R00519, EC 1.17.1.9). Catalysed by formate dehydrogenase major subunit: fdnG (LVJ83_06250); formate dehydrogenase iron-sulfur subunit: fdxH (LVJ83_06255).
- 4-Guanidinobutanamide <=> 4-Guanidinobutanoate. 4-Guanidinobutanamide + H2O <=> 4-Guanidinobutanoate + Ammonia (R03180, EC 3.5.1.4). Catalysed by amidase: LVJ83_03260.
- L-Arginine <=> D-Arginine (R00567, EC 5.1.1.10). Catalysed by amino-acid racemase: LVJ83_11190; amino-acid racemase: alr.
- Indole <=> L-Tryptophan. L-Serine + Indole <=> L-Tryptophan + H2O (R00674, EC 4.2.1.20). Catalysed by tryptophan synthase alpha chain: trpA; tryptophan synthase beta chain: trpB.
- Pyridoxal phosphate <=> Pyridoxamine phosphate. Pyridoxamine phosphate + H2O + Oxygen <=> Pyridoxal phosphate + Ammonia + Hydrogen peroxide (R00277, EC 1.4.3.5). Catalysed by pyridoxamine 5'-phosphate oxidase: pdxH.
- D-Gluconic acid <=> 6-Phospho-D-gluconate. ATP + D-Gluconic acid <=> ADP + 6-Phospho-D-gluconate (R01737, EC 2.7.1.12). Catalysed by gluconokinase: LVJ83_12560.
- O-Phospho-L-serine <=> L-Cysteine. O-Phospho-L-serine + Hydrogen sulfide <=> L-Cysteine + Orthophosphate (R07274, EC 2.5.1.47). Catalysed by cysteine synthase: cysK.
- Thymine <=> Thymidine. Thymidine + Orthophosphate <=> Thymine + 2-Deoxy-D-ribose 1-phosphate (R01570, EC 2.4.2.2). Catalysed by purine/pyrimidine-nucleoside phosphorylase: LVJ83_07470.
- dTTP <=> dTMP. dTTP + H2O <=> dTMP + Diphosphate (R11323, EC 3.6.1.-). Catalysed by nucleoside triphosphate pyrophosphatase: LVJ83_10025.
- Thymidine <=> dTMP. dTMP + H2O <=> Thymidine + Orthophosphate (R01569, EC 3.1.3.5). Catalysed by 5'/3'-nucleotidase: surE.
- 7,8-Diaminononanoate <=> 8-Amino-7-(carboxyamino)nonanoate. 7,8-Diaminononanoate + CO2 <=> 8-Amino-7-(carboxyamino)nonanoate (R12933, EC 6.3.3.3). Catalysed by dethiobiotin synthetase: bioD.
- 3-Hydroxypimeloyl-CoA <=> 3-Oxopimeloyl-CoA. 3-Hydroxypimeloyl-CoA + NAD+ <=> 3-Oxopimeloyl-CoA + NADH + H+ (R05305, EC 1.1.1.35). Catalysed by 3-hydroxyacyl-CoA dehydrogenase: LVJ83_01285.
- 3-Oxopimeloyl-CoA <=> Glutaryl-CoA. 3-Oxopimeloyl-CoA + CoA <=> Glutaryl-CoA + Acetyl-CoA (R05586, EC 2.3.1.16). Catalysed by acetyl-CoA acyltransferase: LVJ83_01290.
- Biotin <=> Biotinyl-5'-AMP. ATP + Biotin <=> Diphosphate + Biotinyl-5'-AMP (R01074, EC 6.3.4.15). Catalysed by biotin---[acetyl-CoA-carboxylase] ligase / type III pantothenate kinase: LVJ83_02310.
- Biotinyl-5'-AMP <=> Holo-[carboxylase]. Biotinyl-5'-AMP + Apo-[carboxylase] <=> AMP + Holo-[carboxylase] (R05145, EC 6.3.4.15). Catalysed by biotin---[acetyl-CoA-carboxylase] ligase / type III pantothenate kinase: LVJ83_02310.
- (S)-Allantoin <=> (R)(-)-Allantoin (R03925, EC 5.1.99.3). Catalysed by allantoin racemase: LVJ83_01530.
- (S)-Ureidoglycolate <=> Urea. (S)-Ureidoglycolate <=> Glyoxylate + Urea (R00776, EC 4.3.2.3). Catalysed by ureidoglycolate lyase: LVJ83_09965.
- Urea <=> HCO3-. Urea + 2 H2O <=> HCO3- + 2 Ammonia (R13420, EC 3.5.1.5). Catalysed by urease subunit alpha: ureC (LVJ83_00955); urease subunit gamma: ureA (LVJ83_00965).
- HCO3- <=> CO2. HCO3- + H+ <=> CO2 + H2O (R10092, EC 4.2.1.1). Catalysed by carbonic anhydrase: LVJ83_01570, LVJ83_04050; carbonic anhydrase: LVJ83_07045.
- Tetrahydrobiopterin <=> 7,8-Dihydrobiopterin. Tetrahydrobiopterin + NADP+ <=> 7,8-Dihydrobiopterin + NADPH + H+ (R11765, EC 1.5.1.3). Catalysed by dihydrofolate reductase: LVJ83_09905.
- O-Acetyl-L-serine <=> S-Sulfo-L-cysteine. O-Acetyl-L-serine + Thiosulfate <=> S-Sulfo-L-cysteine + Acetate (R03132, EC 2.5.1.144). Catalysed by S-sulfo-L-cysteine synthase (O-acetyl-L-serine-dependent): cysM (LVJ83_05355).
- Reduced FMN <=> FMN. Reduced FMN + NADP+ <=> FMN + NADPH + H+ (R05706, EC 1.5.1.39). Catalysed by FMN reductase [NAD(P)H]: LVJ83_06975.
- Reduced FMN <=> Prenylated FMNH2. Dimethylallyl phosphate + Reduced FMN <=> Prenylated FMNH2 + Orthophosphate (R11225, EC 2.5.1.129). Catalysed by flavin prenyltransferase: LVJ83_08965.
- S-(Hydroxymethyl)glutathione <=> S-Formylglutathione. S-(Hydroxymethyl)glutathione + NAD+ <=> S-Formylglutathione + NADH + H+ (R06983, EC 1.1.1.284). Catalysed by S-(hydroxymethyl)glutathione dehydrogenase / alcohol dehydrogenase: LVJ83_08545.
- S-Formylglutathione <=> Formate. S-Formylglutathione + H2O <=> Formate + Glutathione (R00527, EC 3.1.2.12). Catalysed by S-formylglutathione hydrolase: fghA (LVJ83_08340).
- Molybdoenzyme molybdenum cofactor <=> Guanylyl molybdenum cofactor. Molybdoenzyme molybdenum cofactor + GTP <=> Guanylyl molybdenum cofactor + Diphosphate (R11581, EC 2.7.7.77). Catalysed by molybdenum cofactor guanylyltransferase: mobA (LVJ83_07425).
- 5-Oxoproline <=> L-Glutamate. ATP + 5-Oxoproline + 2 H2O <=> ADP + Orthophosphate + L-Glutamate (R00251, EC 3.5.2.9). Catalysed by 5-oxoprolinase (ATP-hydrolysing) subunit A: pxpA (LVJ83_05195); 5-oxoprolinase (ATP-hydrolysing) subunit B: pxpB (LVJ83_05205); 5-oxoprolinase (ATP-hydrolysing) subunit C: LVJ83_05200.
- Propanoate <=> Propanoyl phosphate. ATP + Propanoate <=> ADP + Propanoyl phosphate (R01353, EC 2.7.2.1). Catalysed by acetate kinase: LVJ83_02730, LVJ83_07915.
- myo-Inositol 4-phosphate <=> myo-Inositol. myo-Inositol 4-phosphate + H2O <=> myo-Inositol + Orthophosphate (R01186, EC 3.1.3.25). Catalysed by myo-inositol-1(or 4)-monophosphatase: LVJ83_04525, LVJ83_11335.
- Glycerone <=> Glycerol. Glycerol + NAD+ <=> Glycerone + NADH + H+ (R01034, EC 1.1.1.6). Catalysed by glycerol dehydrogenase: LVJ83_10435.
- 4-Aminobutyraldehyde <=> 4-Aminobutanoate. 4-Aminobutyraldehyde + NADP+ + H2O <=> 4-Aminobutanoate + NADPH + H+ (R01986, EC 1.2.1.3). Catalysed by aldehyde dehydrogenase (NAD+): LVJ83_09560, LVJ83_10290.
- 4-Aminobutyraldehyde <=> 4-Aminobutanoate. 4-Aminobutyraldehyde + NAD+ + H2O <=> 4-Aminobutanoate + NADH + H+ (R02549, EC 1.2.1.3). Catalysed by aldehyde dehydrogenase (NAD+): LVJ83_09560, LVJ83_10290.
- Putrescine <=> 4-Aminobutyraldehyde. Putrescine + 2-Oxoglutarate <=> 4-Aminobutyraldehyde + L-Glutamate (R01155, EC 2.6.1.82). Catalysed by putrescine aminotransferase: LVJ83_05975.

The pathway described above: Metabolic pathways - Uruburuella testudinis
KEGG pathway ute01100
